One subsystem of SRR22360819_bin.12 (ParkinsonLab/Chicken_microbiome), a genome-scale metabolic model of an organism or community that the file does not name: 5 reactions and 3 genes.

- H2O + L-Aspartate + O2 => Oxaloacetate + NH3 + H2O2 in the cytosol. L-Aspartic acid:oxygen oxidoreductase (deaminating) (EC 1.4.3.16), encoded by k141_21050_4003_2993.
- L-Aspartate + O2 => H+ + H2O2 + Iminoaspartate in the cytosol. L-aspartate:oxygen oxidoreductase (EC 1.4.3.16), encoded by k141_21050_4003_2993.
- Iminoaspartate + Glycerone-phosphate => 2 H2O + Phosphate + Quinolinate in the cytosol. glycerone phosphate:iminosuccinate alkyltransferase (cyclizing) (EC 2.5.1.72), encoded by k141_124809_1115_225.
- H+ + PRPP + Quinolinate => CO2 + PPi + Nicotinate ribonucleotide in the cytosol. Nicotinate-nucleotide:pyrophosphate phosphoribosyltransferase (carboxylating) (EC 2.4.2.19), encoded by k141_21050_2817_2008.
- L-Aspartate + Fumarate => H+ + Iminoaspartate + Succinate in the cytosol. L-aspartate : fumarate oxidoreductase (deaminating) (EC 1.4.3.16), encoded by k141_21050_4003_2993.

Subsystem: NAD de novo biosynthesis I (from aspartate)